AGORA 1.03 Yersinia bercovieri ATCC 43970: Methionine and cysteine metabolism
Organism: Yersinia bercovieri ATCC 43970
27 reactions and 29 genes.

reaction | equation | compartment | EC | gene rule | PMID
Methyltransferase | 5 Methyltetrahydropteroyltri L glutamate + S-Adenosyl-L-homocysteine + proton ⇌ S-Adenosyl-L-methionine + Tetrahydropteroyltri L glutamate | cytosol | - | g.1013.peg.1316 | -
S-adenosylhomocysteine nucleosidase reversible | S-Adenosyl-L-homocysteine + Water ⇌ Adenine + S-Ribosyl-L-homocysteine | cytosol | 3.2.2.9 | g.1013.peg.2232 and g.1013.peg.2232 | -
S-ribosylhomocysteine cleavage enzyme | S-Ribosyl-L-homocysteine → 4,5-dihydroxy-2,3-pentanedione + L-homocysteine | cytosol | 4.4.1.21 | g.1013.peg.2438 | -
Cystathionine Beta-Synthase | L-homocysteine + L-serine → L-cystathionine + Water | cytosol | 4.2.1.22 | 349968.3.peg.2247 | -
Cystathionine G-Lyase | L-cystathionine + Water → 2-Oxobutanoate + L-cysteine + Ammonium | cytosol | 4.4.1.1 | g.1013.peg.1091 | -
O-succinylhomoserine lyase (elimination), reversible | Water + O-Succinyl-L-homoserine ⇌ 2-Oxobutanoate + proton + Ammonium + Succinate | cytosol | 2.5.1.48, 4.2.99.9, 4.3.1 | g.1013.peg.2074 | -
O-succinylhomoserine lyase reversible | L-cysteine + O-Succinyl-L-homoserine ⇌ L-cystathionine + proton + Succinate | cytosol | - | 349968.3.peg.3573 | -
cystathionine b-lyase | L-cystathionine + Water → L-homocysteine + Ammonium + pyruvate | cytosol | 4.4.1.8 | 349968.3.peg.2938 or 349968.3.peg.319 | -
Methionine Synthase | 5-Methyltetrahydrofolate + L-homocysteine → proton + L-methionine + 5,6,7,8-Tetrahydrofolate | cytosol | 2.1.1.13 | 349968.3.peg.2424 | -
Methionine Adenosyltransferase | ATP + Water + L-methionine → S-Adenosyl-L-methionine + hydrogenphosphate + Diphosphate | cytosol | 2.5.1.6 | g.1013.peg.2783 | -
methionine g lyase | Water + L-methionine → 2-Oxobutanoate + Methanethiol + Ammonium | cytosol | 4.4.1.11 | g.1013.peg.1726 | -
5 methyltetrahydropteroyltriglutamate homocysteine S methyltransferase | 5 Methyltetrahydropteroyltri L glutamate + L-homocysteine → L-methionine + Tetrahydropteroyltri L glutamate | cytosol | - | 349968.3.peg.2019 | -
Cysteine Desulfhydrase | L-cysteine + Water → Hydrogen sulfide + Ammonium + pyruvate | cytosol | 4.4.1.1, 4.4.1.28, 4.4.1.8 | g.1013.peg.1091 or g.1013.peg.2083 | -
cysteine synthase | O-Acetyl-L-serine + Hydrogen sulfide → acetate + L-cysteine + proton | cytosol | 2.5.1.47, 2.5.1.65 | 349968.3.peg.3093 or 349968.3.peg.3101 | -
cysteine synthase (Thiosulfate) | O-Acetyl-L-serine + Reduced thioredoxin + thiosulfate(2-) ⇌ acetate + L-cysteine + proton + Sulfite + Oxidized thioredoxin | cytosol | - | 349968.3.peg.3093 or 349968.3.peg.3101 | -
O-Acetyl-L-homoserine succinate-lyase (adding cysteine) | O-Acetyl-L-homoserine + L-cysteine → acetate + L-cystathionine + proton | cytosol | 2.5.1.48 | 349968.3.peg.3573 | -
sulfite reductase (NADPH2) | 3 Water + Hydrogen sulfide + 3 Nicotinamide adenine dinucleotide phosphate ⇌ 5 proton + 3 Nicotinamide adenine dinucleotide phosphate - reduced + Sulfite | cytosol | 1.8.1.2 | g.1013.peg.2092 and g.1013.peg.2218 | -
O-succinylhomoserine lyase (H2S), irreversible | Hydrogen sulfide + O-Succinyl-L-homoserine → proton + L-homocysteine + Succinate | cytosol | 2.5.1.-, 2.5.1.48 | 349968.3.peg.3573 | -
2-Hydroxy-3-keto-5-methylthiopentenyl-1-phosphate isomerase | 2-Hydroxy-3-keto-5-methylthiopentenyl-1-phosphate → 2,3-diketo-5-methylthio-1-phosphopentane | cytosol | - | g.1013.peg.2631 | -
Acireductone Synthase (Homo Sapiens) | 2,3-diketo-5-methylthio-1-phosphopentane + Water → 1,2-Dihydroxy-5-(methylthio)pent-1-en-3-one + proton + hydrogenphosphate | cytosol | - | g.1013.peg.2631 | -
Acireductone Dixoygenase 1 (Homo Sapiens) | 1,2-Dihydroxy-5-(methylthio)pent-1-en-3-one + O2 → 2-keto-4-methylthiobutyrate + Formate + proton | cytosol | - | g.1013.peg.2310 | -
2-keto-4-methylthiobutyrate transamination | 2-keto-4-methylthiobutyrate + L-glutamate(1-) → 2-Oxoglutarate + L-methionine | cytosol | 2.6.1.5, 2.6.1.57 | g.1013.peg.2898 or g.1013.peg.1257 | -
homoserine O-succinyltransferase | L-homoserine + Succinyl-CoA → Coenzyme A + O-Succinyl-L-homoserine | cytosol | 2.3.1.46 | 349968.3.peg.2430 | -
3-Mercaptopyruvate Sulfurtransferase | hydrogen cyanide + 3-mercaptopyruvate → proton + pyruvate + thiocyanate | cytosol | 2.8.1.2 | g.1013.peg.1554 | -
RE3009C | Phosphoadenosine phosphosulfate + Reduced thioredoxin → 2 proton + adenosine 3,5-bismonophosphate(4-) + Sulfite + Oxidized thioredoxin | cytosol | - | (g.1013.peg.2617 or g.1013.peg.2636) and unknown gene | -
Serine acetyltransferase (EC 2.3.1.30) | Acetyl-CoA + L-serine → O-Acetyl-L-serine + Coenzyme A | cytosol | - | 349968.3.peg.1449 | -
L-Serine Ammonia-Lyase Ec:4.3.1.17 | L-serine → Ammonium + pyruvate | cytosol | - | (g.1013.peg.3374 or g.1013.peg.1902) and (g.1013.peg.1902 or g.1013.peg.3374) | -

Genes: g.1013.peg.1316, g.1013.peg.2232, g.1013.peg.1091, g.1013.peg.2083, 349968.3.peg.3093, 349968.3.peg.3101, 349968.3.peg.2938, 349968.3.peg.319, 349968.3.peg.2247, g.1013.peg.2310, g.1013.peg.2631, 349968.3.peg.2430, g.1013.peg.1554, g.1013.peg.2783, 349968.3.peg.3573, g.1013.peg.1726, 349968.3.peg.2424, 349968.3.peg.2019, g.1013.peg.2617, g.1013.peg.2636, g.1013.peg.2438, 349968.3.peg.1449, g.1013.peg.2074, g.1013.peg.2092, g.1013.peg.2218, g.1013.peg.2898, g.1013.peg.1257, g.1013.peg.3374, g.1013.peg.1902